574093.3 (emmamglass/PATHGENN): Selenocompound metabolism
Organism: Streptococcus pneumoniae AP200
6 reactions and 15 genes.
The model file names no subsystems; reactions are grouped by the subsystem or pathway that their identifiers have in BiGG, VMH, KEGG or MetaCyc, so a group may be only a fragment of its pathway.
The model names genes by KEGG entries, such as bob:GN304_01215. These are probably homologs, not this organism's own genes.

reaction | equation | compartment | EC | gene rule | PMID
ATP:selenate adenylyltransferase | Selenate + ATP <=> PPi + Adenylylselenate | cytosol | 2.7.7.4 | bob:GN304_01215 or rpe:RPE_1761 or cfm:BJL90_12025 or gur:Gura_3828 or fer:FNB15_04195 or bvl:BF3285c1_0489 | -
Hydrogen selenide:NADP+ oxidoreductase | Selenite + 3 NADPH + 4 H+ <=> 3 H2O + 3 NADP + Selenide | cytosol | 1.8.1.-, 1.8.1.9 | snp:SPAP_1486 or bprc:D521_1445 or msal:DSM43276_02439 or sphe:GFH32_17950 or pasa:BAOM_2122 | -
methaneselenol:NADP+ oxidoreductase | Methylselenic acid + 2 NADPH + 3 H+ <=> Methaneselenol + 2 H2O + 2 NADP | cytosol | 1.8.1.9 | snp:SPAP_1486 or bprc:D521_1445 or msal:DSM43276_02439 or sphe:GFH32_17950 or pasa:BAOM_2122 | -
O-phosphorylhomoserine phosphate-lyase (adding selenocysteine) | O-Phosphorylhomoserine + Selenocysteine <=> Phosphate + Selenocystathionine | cytosol | 2.5.1.48 | snp:SPAP_1547 | -
Selenocystathionine L-homocysteine-lyase (deaminating) | Selenocystathionine + H2O <=> NH3 + Pyruvate + Selenohomocysteine | cytosol | 4.4.1.8 | snp:SPAP_1546 | -
5-methyltetrahydropteroyltri-L-glutamate:L-selenohomocysteine Se-methyltransferase | 5-Methyltetrahydropteroyltri-L-glutamate + Selenohomocysteine <=> Tetrahydropteroyltri-L-glutamate + Selenomethionine | cytosol | 2.1.1.13, 2.1.1.14 | daa:AKL17_2636 or snp:SPAP_0577 | -